Pathway: Homologous recombination - Pseudomonas chlororaphis subsp. piscium
KEGG pathway pchp03440
Organism: Pseudomonas chlororaphis subsp. piscium (Prokaryotes > Bacteria > other Gammaproteobacteria > Pseudomonas)
Derived from the reference map by orthology, which does not show that the pathway is active here.
Only part of this genome's gene assignments is listed here.
Class: Genetic Information Processing > Replication and repair

Genes
  C4K32_0895: polyribonucleotide nucleotidyltransferase [K00962; EC 2.7.7.8]
  C4K32_4864: crossover junction endodeoxyribonuclease RuvC [K01159; EC 3.1.21.10]
  C4K32_0593: Replicative DNA helicase (DnaB) [K02314; EC 5.6.2.3]
  C4K32_5715: DNA primase [K02316; EC 2.7.7.101]
  C4K32_0081: DNA polymerase I [K02335; EC 2.7.7.7]
  C4K32_1261: DNA polymerase III alpha subunit [K02337; EC 2.7.7.7]
  C4K32_0002: DNA polymerase III beta subunit [K02338; EC 2.7.7.7]
  C4K32_1134: DNA polymerase III chi subunit [K02339; EC 2.7.7.7]
  C4K32_5519: DNA polymerase III delta subunit [K02340; EC 2.7.7.7]
  C4K32_1887: DNA polymerase III delta prime subunit [K02341; EC 2.7.7.7]
  C4K32_2807: DNA polymerase III epsilon subunit [K02342; EC 2.7.7.7]
  C4K32_5490: DEDDh DNA polymerase III 3'-5' exonuclease domain [K02342; EC 2.7.7.7]
  C4K32_5793: Exonuclease [K02342; EC 2.7.7.7]
  C4K32_1998: DNA polymerase III, gamma-tau subunit [K02343; EC 2.7.7.7]
  C4K32_5609: Single-stranded DNA-binding protein [K03111]
  C4K32_2832: DNA repair protein SbcC/Rad50 [K03546]
  C4K32_2833: DNA repair protein SbcD/Mre11 [K03547]
  C4K32_4862: holliday junction DNA helicase RuvB [K03551; EC 5.6.2.4]
  C4K32_1326: recombination protein RecA [K03553]
  C4K32_1327: regulatory protein [K03565]
  C4K32_0800: exodeoxyribonuclease V alpha subunit [K03581; EC 3.1.11.5]
  C4K32_0799: exodeoxyribonuclease V beta subunit [K03582; EC 3.1.11.5]
  C4K32_0798: exodeoxyribonuclease V gamma subunit [K03583; EC 3.1.11.5]
  C4K32_1143: DNA repair protein RecO (recombination protein O) [K03584]
  C4K32_0003: DNA replication and repair protein RecF [K03629]
  C4K32_0871: DNA repair protein RecN (Recombination protein N) [K03631]
  C4K32_1647: ATP-dependent DNA helicase RecQ [K03654; EC 5.6.2.4]
  C4K32_6150: ATP-dependent DNA helicase RecG [K03655; EC 5.6.2.4]
  C4K32_6232: ATP-dependent DNA helicase UvrD/PcrA/SRS2 [K03657; EC 5.6.2.4]
  C4K32_0452: primosomal protein N' (replication factor Y) (superfamily II helicase) [K04066; EC 5.6.2.4]
  C4K32_2000: recombination protein RecR [K06187]
  C4K32_1183: single-stranded-DNA-specific exonuclease [K07462; EC 3.1.-.-]
